One subsystem of MEintmetabat1719Balanced (celawson87/reverseEcology), a genome-scale metabolic model of an organism or community that the file does not name: 3 reactions and 3 genes.

1. UTP:N-acetyl-alpha-D-glucosamine-1-phosphate uridylyltransferase, EC 2.7.7.23
   N-Acetyl-D-glucosamine1-phosphate + UTP <-> PPi + UDP-N-acetylglucosamine  (cytoplasm)
   Genes: kb|g.236100.CDS.732 and kb|g.236100.CDS.732

2. Phosphoenolpyruvate:UDP-N-acetyl-D-glucosamine, EC 2.5.1.7
   Phosphoenolpyruvate + UDP-N-acetylglucosamine <-> H+ + Phosphate + UDP-N-acetylglucosamine enolpyruvate  (cytoplasm)
   Genes: kb|g.236100.CDS.15

3. UDP-N-acetylmuramate:NADP+ oxidoreductase, EC 1.1.1.158
   NADP + UDP-MurNAc <-> H+ + NADPH + UDP-N-acetylglucosamine enolpyruvate  (cytoplasm)
   Genes: kb|g.236100.CDS.570

Genes: kb|g.236100.CDS.15, kb|g.236100.CDS.732, kb|g.236100.CDS.570

Subsystem: Peptidoglycan Biosynthesis|UDP-N-acetylmuramate from Fructose-6-phosphate Biosynthesis|Peptidoglycan Biosynthesis 2